One subsystem of Lactobacillus_reuteri_CF48_3A_ (opencobra/cobratoolbox), a genome-scale metabolic model of Limosilactobacillus reuteri CF48-3A: 6 reactions and 4 genes.

reaction | equation | compartment | EC | gene rule | PMID
1-deoxy-D-xylulose 5-phosphate synthase | Glyceraldehyde 3-phosphate + H+ + pyruvate -> CO2 + 1-deoxy-D-xylulose 5-phosphate | cytosol | 2.2.1.7 | 525341.3.peg.1280 | -
geranylgeranyltranstransferase | 2-trans,6-trans,10-trans-geranylgeranyl diphosphate(3-) + Isopentenyl diphosphate -> all-trans-Pentaprenyl diphosphate + Diphosphate | cytosol | 2.5.1.81 | 525341.3.peg.1220 | -
trans-pentaprenyltranstransferase | Isopentenyl diphosphate + all-trans-Pentaprenyl diphosphate -> all-trans-Hexaprenyl diphosphate + Diphosphate | cytosol | 2.5.1.- | 525341.3.peg.1220 | -
trans-hexaprenyltranstransferase | all-trans-Hexaprenyl diphosphate + Isopentenyl diphosphate -> all-trans-Heptaprenyl diphosphate + Diphosphate | cytosol | 2.5.1.- | 525341.3.peg.1220 | -
2-C-methyl-D-erythritol 4-phosphate cytidylyltransferase | 2-C-methyl-D-erythritol 4-phosphate + CTP + H+ -> 4-(cytidine 5-diphospho)-2-C-methyl-D-erythritol + Diphosphate | cytosol | 2.7.7.60 | 525341.3.peg.1254 | -
4-(cytidine 5-diphospho)-2-C-methyl-D-erythritol kinase | 4-(cytidine 5-diphospho)-2-C-methyl-D-erythritol + ATP -> 2-phospho-4-(cytidine 5-diphospho)-2-C-methyl-D-erythritol + ADP + H+ | cytosol | 2.7.1.148 | 525341.3.peg.1080 | -

Genes: 525341.3.peg.1080, 525341.3.peg.1280, 525341.3.peg.1220, 525341.3.peg.1254

Subsystem: Terpenoid backbone biosynthesis